Cardiolipin Biosynthesis CL(i-13:0/a-17:0/a-21:0/a-25:0) (SMP0055987, PW056905)

Organism: Homo sapiens
Category: Disease

Summary
Cardiolipin (CL) is an important component of the inner mitochondrial membrane where it constitutes about 20% of the total lipid composition. It is essential for the optimal function of numerous enzymes that are involved in mitochondrial energy metabolism. (Wikipedia) Cardiolipin biosynthesis occurs mainly in the mitochondria, but there also exists an alternative synthesis route for CDP-diacylglycerol that takes place in the endoplasmic reticulum. This second route may supplement this pathway. All membrane-localized enzymes are coloured dark green in the image. First, dihydroxyacetone phosphate (or glycerone phosphate) from glycolysis is used by the cytosolic enzyme glycerol-3-phosphate dehydrogenase [NAD(+)] to synthesize sn-glycerol 3-phosphate. Second, the mitochondrial outer membrane enzyme glycerol-3-phosphate acyltransferase esterifies an acyl-group to the sn-1 position of sn-glycerol 3-phosphate to form 1-acyl-sn-glycerol 3-phosphate (lysophosphatidic acid or LPA). Third, the enzyme 1-acyl-sn-glycerol-3-phosphate acyltransferase converts LPA into phosphatidic acid (PA or 1,2-diacyl-sn-glycerol 3-phosphate) by esterifying an acyl-group to the sn-2 position of the glycerol backbone. PA is then transferred to the inner mitochondrial membrane to continue cardiolipin synthesis. Fourth, magnesium-dependent phosphatidate cytidylyltransferase catalyzes the conversion of PA into CDP-diacylglycerol. Fifth, CDP-diacylglycerol--glycerol-3-phosphate 3-phosphatidyltransferase synthesizes phosphatidylglycerophosphate (PGP). Sixth, phosphatidylglycerophosphatase and protein-tyrosine phosphatase dephosphorylates PGP to form phosphatidylglycerol (PG). Last, cardiolipin synthase catalyzes the synthesis of cardiolipin by transferring a phosphatidyl group from a second CDP-diacylglycerol to PG. It requires a divalent metal cation cofactor. Newly synthesized cardiolipins undergo remodeling, a process carried out by the enzyme tafazzin. A mutated tafazzin gene disrupts this post-synthetic remodeling and causes Barth syndrome (BTHS), an X-linked human disease (PMID: 16973164). BTHS patients seem to lack acyl specificity and consequently, many potential cardiolipin species can exist (PMID: 16226238).

Proteins
Phosphatidate cytidylyltransferase 2 (CDS2, O95674); Cardiolipin synthase (CRLS1, Q9UJA2); CDP-diacylglycerol--glycerol-3-phosphate 3-phosphatidyltransferase, mitochondrial (PGS1, Q32NB8); Glycerol-3-phosphate acyltransferase 1, mitochondrial (GPAM, Q9HCL2); Glycerol-3-phosphate dehydrogenase [NAD(+)], cytoplasmic (GPD1, P21695); Phosphatidylglycerophosphatase and protein-tyrosine phosphatase 1 (PTPMT1, Q8WUK0); 1-acyl-sn-glycerol-3-phosphate acyltransferase epsilon (AGPAT5, Q9NUQ2)

Metabolites
Anteisoheptadecanoyl-CoA; CDP-DG(a-21:0/a-25:0); CDP-DG(i-13:0/a-17:0); CL(i-13:0/a-17:0/a-21:0/a-25:0); Coenzyme A; Cytidine monophosphate; Cytidine triphosphate; Dihydroxyacetone phosphate; Glycerol 3-phosphate; Hydrogen Ion; Isotridecanoyl-CoA; LPA(i-13:0/0:0); NAD; NADH; PA(i-13:0/a-17:0); PG(i-13:0/a-17:0); PGP(i-13:0/a-17:0); Phosphate; Pyrophosphate; Water

Steps
1. NADH + Dihydroxyacetone phosphate + Hydrogen Ion => NAD + Glycerol 3-phosphate; catalyst: Glycerol-3-phosphate dehydrogenase [NAD(+)], cytoplasmic (GPD1)
2. Isotridecanoyl-CoA + Glycerol 3-phosphate => Coenzyme A + LPA(i-13:0/0:0); catalyst: Glycerol-3-phosphate acyltransferase 1, mitochondrial (GPAM)
3. Anteisoheptadecanoyl-CoA + LPA(i-13:0/0:0) => Coenzyme A + PA(i-13:0/a-17:0); catalyst: 1-acyl-sn-glycerol-3-phosphate acyltransferase epsilon (AGPAT5)
4. Cytidine triphosphate + PA(i-13:0/a-17:0) => CDP-DG(i-13:0/a-17:0) + Pyrophosphate; catalyst: Phosphatidate cytidylyltransferase 2 (CDS2); EC 2.7.7.41
5. CDP-DG(i-13:0/a-17:0) + Glycerol 3-phosphate => Cytidine monophosphate + PGP(i-13:0/a-17:0); catalyst: CDP-diacylglycerol--glycerol-3-phosphate 3-phosphatidyltransferase, mitochondrial (PGS1); EC 2.7.8.5
6. Water + PGP(i-13:0/a-17:0) => PG(i-13:0/a-17:0) + Phosphate; catalyst: Phosphatidylglycerophosphatase and protein-tyrosine phosphatase 1 (PTPMT1)
7. CDP-DG(a-21:0/a-25:0) + PG(i-13:0/a-17:0) => Cytidine monophosphate + CL(i-13:0/a-17:0/a-21:0/a-25:0); catalyst: Cardiolipin synthase (CRLS1)

Linked pathways
Glycolysis via Dihydroxyacetone phosphate

References
PMID 16678169, PMID 21173190, PMID 22409430, PMID 18238778, PMID 16460752, PMID 24549054, PMID 7772607, PMID 14702039, PMID 17974005